Exchange and demand reactions in Companilactobacillus farciminis KCTC 3681 = DSM 20184
Subsystem of Lactobacillus farciminis KCTC 3681 = DSM 20184 (Tjmoutinho/Lactobacillus), a genome-scale metabolic model of Companilactobacillus farciminis KCTC 3681 = DSM 20184. It holds 92 reactions.

Boundary reactions, extracellular, both ways: H+; L-methionine R-oxide; Pb; L-alanylglycine; ala-L-Thr-L; PPi; ala-L-glu-L; Salicin; Cd2+; GLUM; D-Fructose; Glycerol-3-phosphate; H2O; L-Glutamate; Na+; Cu2+; D-Mannitol; Cys-Gly; NH3; L-Arginine; Ornithine; Maltose; Glycerol; Gly-Met; Phosphate; L-Methionine; Zn2+; ala-L-asp-L; Sucrose; Dulcose; Gly-Phe; Xylose; D-Methionine; N-Acetyl-D-glucosamine; Butyro-betaine; Gly-Cys; Ursin; LACT; XAN; Gly-Gln; Allantoin; Sorbitol; Cytosine; Mg; D-Mannose; Thiamin; L-Lactate; L-Lysine; BET; Gly-Tyr; fe3; Mn2+; Co2+; ARSENOBETAINE; L-Methionine S-oxide; Hg2+; Ala-Leu; gly-asp-L; D-Glucose; TRHL; HYXN; crotonobetaine; gly-pro-L; Gly-Leu; O2; gly-glu-L; Ala-Gln; Uracil; met-L-ala-L; gly-asn-L; K+; Ala-His; CELB; CO2; CoA; Cl-; L-Tryptophan; Sulfate; L-Valine; GTP; Ca2+; Riboflavin; NADP; Menaquinone 7; Spermidine; Folate; dGTP; L-Isoleucine; Adenosine; ocdca; Heme.

Boundary reactions, cytosol, both ways: Biomass.